# Ribosome biogenesis in eukaryotes - Yersinia enterocolitica WA
KEGG pathway yew03008
Organism: Yersinia enterocolitica WA (Prokaryotes > Bacteria > Enterobacteria > Yersinia)
Derived from the reference map by orthology, which does not show that the pathway is active here.
Class: Genetic Information Processing > Translation

Genes
- rnc (CH47_432): ribonuclease III [K03685; EC 3.1.26.3]
- orn (CH47_3105): oligoribonuclease [K13288; EC 3.1.-.-]
- CH47_1149: lipopolysaccharide kinase family protein [K07178; EC 2.7.11.1]
